One subsystem of AGORA2 Staphylococcus aureus M0280, a genome-scale metabolic model of Staphylococcus aureus M0280, version 2.01: 5 reactions and 4 genes.

reaction | equation | compartment | EC | gene rule | PMID
Propanoate:CoA ligase (AMP-forming) irreversible | ATP + proton + Propionate -> Propinol adenylate + Diphosphate | cytosol | - | UGO_RS08870 | -
Propinol Adenylate:Coa Ligase (AMP-Forming) Ec:6.2.1.17 Ec:6.2.1.1 | Propinol adenylate + Coenzyme A <-> AMP + proton + Propanoyl-CoA | cytosol | 6.2.1.17 | UGO_RS08870 | -
ATP:(R)-Glycerate 3-Phosphotransferase Ec:2.7.1.31 | ATP + D-glycerate -> 3-Phospho-D-glycerate + ADP + proton | cytosol | 2.7.1.31 | UGO_RS12565 or UGO_RS17480 | -
Isocitrate:NADP+ Oxidoreductase (Decarboxylating) Ec:1.1.1.42 | Isocitrate + Nicotinamide adenine dinucleotide phosphate <-> oxalatosuccinate(3-) + proton + Nicotinamide adenine dinucleotide phosphate - reduced | cytosol | 1.1.1.42 | UGO_RS08680 | -
Oxalosuccinate:NADP+ Oxidoreductase (Decarboxylating) Ec:1.1.1.42 | oxalatosuccinate(3-) + proton -> 2-Oxoglutarate + Carbon dioxide | cytosol | 1.1.1.42 | UGO_RS08680 | -

Genes: UGO_RS08680, UGO_RS08870, UGO_RS12565, UGO_RS17480

Subsystem: Unassigned